Latilactobacillus_curvatus_ELA214117__testmultiplegenomes.RAST.fbamodel (TheMEMOLab/SalmonMicrobialGenomeAtlas_SMGA): Exchange and demand reactions
Organism: Latilactobacillus curvatus
103 reactions.

Boundary reactions, extracellular_0, both ways: L-methionine R-oxide; Pb; Salicin; Cd2+; GLUM; D-Fructose; Cu2+; D-Mannitol; H+; GLCN; L-Arginine; Ornithine; Maltose; K+; Glycerol; Phosphate; L-Methionine; Choline sulfate; Zn2+; Choline; D-Glucose; Sucrose; Dulcose; Spermidine; Carnitine; D-Methionine; L-Aspartate; N-Acetyl-D-glucosamine; Butyro-betaine; Gly-Cys; Ursin; Putrescine; XAN; Allantoin; Riboflavin; L-Arabinose; Sorbitol; Cytosine; Mg; D-Mannose; Thiamin; L-Lysine; BET; fe3; Mn2+; Co2+; ARSENOBETAINE; L-Methionine S-oxide; Hg2+; TRHL; L-Glutamate; D-Ribose; crotonobetaine; BIOT; O2; Uracil; L-Glutamine; Methanol; CELB; Cl-; Enterobactin; Fe-enterochlin; CO2; Methane; Na+; H2; H2O; Heme; L-Threonine; PAN; L-Serine; L-Alanine; L-Tyrosine; Glycine; L-Tryptophan; L-Histidine; L-Isoleucine; Niacin; S-Adenosyl-L-methionine; L-Cysteine; L-Valine; L-Proline; Cbl; L-Leucine; L-Phenylalanine; Pyridoxal; Folate; L-Asparagine; Acetate; Myristic acid; 4-Hydroxybenzoate; 5-Aminolevulinate; S-Ribosylhomocysteine; Pimelate; ddca; 1,2-Diacyl-sn-glycerol dioctadecanoyl; Sulfate; Ca2+; Chorismate; D-Arabinose; meso-2,6-Diaminopimelate; Adenosine.

Boundary reactions, cytosol_0, both ways: Biomass.